Model Exported from COBRA Toolbox (emilpaulitz/PCM): Thiamine metabolism
Organism: Arabidopsis thaliana
16 reactions and 10 genes.

reaction | equation | compartment | EC | gene rule | PMID
L-cysteine:[enzyme]-cysteine sulfurtransferase | Cysteine + [Enzyme]-cysteine <=> L-Alanine + [Enzyme]-S-sulfanylcysteine | chloroplast | 2.8.1.7 | LOC115720736 or lcl_NC_044375.1_prot_XP_030505767.1_1484 | -
2-Formamido-5-phospo-ribosyl acetamide cyclo-ligase | Adenosine 5-triphosphate + 5-phosphoribosyl-N-formyl glycineamidine => Adenosine 5-diphosphate + Orthophosphate + H+, proton + 5-Aminoimidazole ribonucleotide | chloroplast | 6.3.3.1 | LOC115708073 | -
2-methyl-4-amino-5-hydroxymethylpyrimidine-diphosphate:4-methyl-5-(2-phosphoethyl)-thiazole 2-methyl-4-aminopyridine-5-methenyltransferase | H+, proton + 4-Amino-5-hydroxymethyl-2-methylpyrimidine diphosphate + 4-Methyl-5-(2-phosphooxyethyl)thiazole => Diphosphate, Pyrophosphate + Thiamin monophosphate | chloroplast | 2.5.1.3 | TH1 [At1g22940] | -
2-methyl-4-amino-5-hydroxymethylpyrimidine-diphosphate:2-(2-carboxy-4-methylthiazol-5-yl)ethyl phosphate 2-methyl-4-aminopyrimidine-5-methenyltransferase | 4-Amino-5-hydroxymethyl-2-methylpyrimidine diphosphate + 2-(2-Carboxy-4-methylthiazol-5-yl)ethyl phosphate <=> CO2, carbon dioxide + Diphosphate, Pyrophosphate + H+, proton + Thiamin monophosphate | chloroplast | 2.5.1.3 | TH1 [At1g22940] | -
ATP:4-amino-5-hydroxymethyl-2-methylpyrimidine 5-phosphotransferase | Adenosine 5-triphosphate + H+, proton + 4-Amino-5-hydroxymethyl-2-methylpyrimidine => Adenosine 5-diphosphate + 4-Amino-2-methyl-5-(phosphooxymethyl)pyrimidine | chloroplast | 2.7.1.49 | TH1 [At1g22940] | -
ATP:4-amino-2-methyl-5-phosphomethylpyrimidine phosphotransferase | Adenosine 5-triphosphate + 4-Amino-2-methyl-5-(phosphooxymethyl)pyrimidine => Adenosine 5-diphosphate + 2 H+, proton + 4-Amino-5-hydroxymethyl-2-methylpyrimidine diphosphate | chloroplast | 2.7.4.7 | A0A0B2SKQ5 | -
5-amino-1-(5-phospho-D-ribosyl)imidazole formate-lyase (decarboxylating, 4-amino-2-methyl-5-phosphomethylpyrimidine-forming) | S-Adenosylmethionine + 5-Aminoimidazole ribonucleotide <=> Formate + L-Methionine + H+, proton + 5'-Deoxyadenosine + 4-Amino-2-methyl-5-(phosphooxymethyl)pyrimidine + CO | chloroplast | 4.1.99.17 | THIC [At2g29630] | -
NAD+:glycine ADP-D-ribosyltransferase (dehydroalanine-producing) | NAD+ + Glycine + H+, proton + [Protein]-L-cysteine => 3 H2O, water + ADP-5-ethyl-4-methylthiazole-2-carboxylate + Nicotinamide + [Protein]-dehydroalanine | chloroplast | 2.4.2.60 | THI1 [At5g54770] | -
thiamin monophosphate phosphohydrolase | H2O, water + Thiamin monophosphate => Orthophosphate + Thiamine | chloroplast | 3.1.3.1, 3.1.3.100, 3.1.3.2 | - | -
ATP:thiamine diphosphotransferase | Adenosine 5-triphosphate + Thiamine => Adenosine 5-monophosphate + ThPP, Thiamine pyrophosphate + H+, proton | chloroplast | 2.7.6.2 | GRMZM2G031461_T01.CDS | -
R10711 | H2O, water + ADP-5-ethyl-4-methylthiazole-2-carboxylate <=> Adenosine 5-monophosphate + 2 H+, proton + 2-(2-Carboxy-4-methylthiazol-5-yl)ethyl phosphate | chloroplast | - | THI1 [At5g54770] | -
unknown reaction; added to make thiamine phostphate biosynthesis possible | H+, proton + Hydrosulfide + [Protein]-dehydroalanine => [Protein]-L-cysteine | chloroplast | - | - | -
thiamin diphosphate phosphohydrolase | H2O, water + ThPP, Thiamine pyrophosphate <=> Orthophosphate + H+, proton + Thiamin monophosphate | chloroplast | 3.6.1.15 | unknown gene | -
ATP:thiamin-phosphate phosphotransferase | Adenosine 5-triphosphate + Thiamin monophosphate => Adenosine 5-diphosphate + ThPP, Thiamine pyrophosphate | chloroplast | 2.7.4.16 | unknown gene | -
thiamin hydrolase | H2O, water + Thiamine => H+, proton + 4-Amino-5-hydroxymethyl-2-methylpyrimidine + 5-(2-Hydroxyethyl)-4-methylthiazole | chloroplast | 3.5.99.2 | unknown gene | -
ATP:4-methyl-5-(2-hydroxyethyl)thiazole 2-phosphotransferase | Adenosine 5-triphosphate + 5-(2-Hydroxyethyl)-4-methylthiazole => Adenosine 5-diphosphate + H+, proton + 4-Methyl-5-(2-phosphooxyethyl)thiazole | chloroplast | 2.7.1.50 | GRMZM2G018375_T01.CDS or GRMZM2G018375_T02.CDS | -

Genes: LOC115720736, lcl_NC_044375.1_prot_XP_030505767.1_1484, LOC115708073, TH1, A0A0B2SKQ5, THIC, THI1, GRMZM2G031461_T01.CDS, GRMZM2G018375_T01.CDS, GRMZM2G018375_T02.CDS